Model_iJN678 (Doeme/ISB18): Urea cycle and metabolism of amino groups
Organism: Synechocystis sp. PCC 6803
8 reactions and 9 genes.

- N2-Acetyl-L-ornithine + 2-Oxoglutarate <-> L-Glutamate + N-Acetyl-L-glutamate 5-semialdehyde in the cytosol. Acetylornithine transaminase (EC 2.6.1.11), encoded by slr1022.
- NADP+ + Phosphate + N-Acetyl-L-glutamate 5-semialdehyde <-> H+ + NADPH + N-Acetyl-L-glutamyl 5-phosphate in the cytosol. N-acetyl-g-glutamyl-phosphate reductase (EC 1.2.1.38), encoded by sll0080.
- Acetyl-CoA + L-Glutamate -> H+ + N-Acetyl-L-glutamate + CoA in the cytosol. N-acetylglutamate synthase (EC 2.3.1.35), encoded by sll1883.
- ATP + N-Acetyl-L-glutamate -> ADP + N-Acetyl-L-glutamyl 5-phosphate in the cytosol. Acetylglutamate kinase (EC 2.7.2.8), encoded by slr1898.
- L-Glutamate + N2-Acetyl-L-ornithine <-> N-Acetyl-L-glutamate + Ornithine in the cytosol. ORNTACr (EC 2.3.1.35), encoded by (sll1883) or (slr1653).
- ATP + L-Glutamate -> ADP + L-Glutamate 5-phosphate in the cytosol. Glutamate 5-kinase (EC 2.7.2.11), encoded by slr2035.
- H+ + NADPH + L-Glutamate 5-phosphate -> NADP+ + Phosphate + L-Glutamate 5-semialdehyde in the cytosol. Glutamate-5-semialdehyde dehydrogenase (EC 1.2.1.41), encoded by (sll0373) or (sll0461).
- 4-Aminobutanoate + 2-Oxoglutarate -> L-Glutamate + Succinic semialdehyde in the cytosol. 4-aminobutyrate transaminase (EC 2.6.1.19), encoded by (slr1022) or (sll0017).